Cardiolipin Biosynthesis CL(20:4(5Z,8Z,11Z,14Z)/20:2(11Z,14Z)/22:6(4Z,7Z,10Z,13Z,16Z,19Z)/18:2(9Z,12Z)) (SMP0330137)

Organism: Mus musculus
Category: Metabolite Pathway / Metabolic

Description:
Cardiolipin (CL) is an important component of the inner mitochondrial membrane where it constitutes about 20% of the total lipid composition. It is essential for the optimal function of numerous enzymes that are involved in mitochondrial energy metabolism (Wikipedia). Cardiolipin biosynthesis occurs mainly in the mitochondria, but there also exists an alternative synthesis route for CDP-diacylglycerol that takes place in the endoplasmic reticulum. This second route may supplement this pathway. All membrane-localized enzymes are coloured dark green in the image. First, dihydroxyacetone phosphate (or glycerone phosphate) from glycolysis is used by the cytosolic enzyme glycerol-3-phosphate dehydrogenase [NAD(+)] to synthesize sn-glycerol 3-phosphate. Second, the mitochondrial outer membrane enzyme glycerol-3-phosphate acyltransferase esterifies an acyl-group to the sn-1 position of sn-glycerol 3-phosphate to form 1-acyl-sn-glycerol 3-phosphate (lysophosphatidic acid or LPA). Third, the enzyme 1-acyl-sn-glycerol-3-phosphate acyltransferase converts LPA into phosphatidic acid (PA or 1,2-diacyl-sn-glycerol 3-phosphate) by esterifying an acyl-group to the sn-2 position of the glycerol backbone. PA is then transferred to the inner mitochondrial membrane to continue cardiolipin synthesis. Fourth, magnesium-dependent phosphatidate cytidylyltransferase catalyzes the conversion of PA into CDP-diacylglycerol. Fifth, CDP-diacylglycerol--glycerol-3-phosphate 3-phosphatidyltransferase synthesizes phosphatidylglycerophosphate (PGP). Sixth, phosphatidylglycerophosphatase and protein-tyrosine phosphatase dephosphorylates PGP to form phosphatidylglycerol (PG). Last, cardiolipin synthase catalyzes the synthesis of cardiolipin by transferring a phosphatidyl group from a second CDP-diacylglycerol to PG. It requires a divalent metal cation cofactor.

References:
PMID 3027100, PMID 3755721, PMID 3015943, PMID 1721057, PMID 16682971, PMID 16141072